Retinol metabolism in Ligilactobacillus acidipiscis
Subsystem of Lactobacillus acidipiscis strain ACA-DC 1533 (Tjmoutinho/Lactobacillus), a genome-scale metabolic model of Ligilactobacillus acidipiscis. It holds 4 reactions and 5 genes.
The model file names no subsystems; reactions are grouped by the subsystem or pathway that their identifiers have in BiGG, VMH, KEGG or MetaCyc, so a group may be only a fragment of its pathway.

- Palmitoyl-CoA + Retinol <=> CoA + Retinol palmitate in the cytosol. Palmitoyl-CoA:retinol O-acyltransferase (EC 2.3.1.76), encoded by 89059_._5_._peg_._913.
- Retinol + Acyl-CoA <=> CoA + H+ + Retinyl ester in the cytosol. Acyl-CoA:retinol O-acyltransferase (EC 2.3.1.76), encoded by 89059_._5_._peg_._913.
- NAD + Retinol <=> NADH + H+ + Retinal in the cytosol. Retinol:NAD+ oxidoreductase (EC 1.1.1.1, 1.1.1.105), encoded by 89059_._5_._peg_._125 or 89059_._5_._peg_._2329 or 89059_._5_._peg_._669 or 89059_._5_._peg_._670.
- Palmitoyl-CoA + 11-cis-Retinol <=> CoA + 11-cis-Retinyl palmitate in the cytosol. Palmitoyl-CoA:retinol O-acyltransferase (EC 2.3.1.76), encoded by 89059_._5_._peg_._913.

Genes: 89059_._5_._peg_._913, 89059_._5_._peg_._125, 89059_._5_._peg_._2329, 89059_._5_._peg_._669, 89059_._5_._peg_._670